Reactions with no subsystem in Saccharomyces cerevisiae S288C (part 46 of 132)
Subsystem of modelSCE_EST (edkerk/pcSecYeastSpecies), a genome-scale metabolic model of Saccharomyces cerevisiae S288C. It holds 21264 reactions and 874 genes.

9138. YOR002W ERAD sec Dsk2p Rad23p Uba1p complex (YOR002W_ERAD7C_sec_Dsk2p_Rad23p_Uba1p_complex)
   YOR002W_misf_G6 -> YOR002W_misfolding  (cytoplasm)

9139. YOR002W_degradation_misfolding_c
   YOR002W_misfolding -> YOR002W_subunit  (cytoplasm)

9140. r_YOR002W_subunit_degradation
   707 H2O + 707 ATP + YOR002W_subunit -> 707 H+ + 707 phosphate + 11 L-glutamate + 14 L-methionine + 35 L-alanine + 16 L-glutamine + 707 ADP + 15 L-aspartate + 28 L-glycine + 17 L-arginine + 20 L-asparagine + 44 L-serine + 9 L-cysteine + 12 L-histidine + 45 L-isoleucine + 34 L-proline + 22 L-threonine + 16 L-tryptophan + 35 L-tyrosine + 73 L-leucine + 24 L-lysine + 49 L-phenylalanine + 26 L-valine  (cytoplasm)

9141. YOR002W_COPII_TransM_ERGL1B_sec_Sec12p_Sar1p_Sec23p_Sec24p_Bet1p_Bos1p_complex Pre budding complex forming for soluble proteins (YOR002W_COPII_TransM_ERGL1B_sec_Sec12p_Sar1p_Sec23p_Sec24p_Bet1p_Bos1p_complex)
   H2O + GTP + YOR002W -> H+ + phosphate + GDP + YOR002W_COP_coated  (endoplasmic reticulum)

9142. YOR002W Mature (YOR002W_Mature)
   YOR002W -> YOR002W_mature  (Golgi)

9143. YOR011W ERAD misfold sec Kar2p complex (YOR011W_misfold_ERAD_sec_Kar2p_complex)
   35 H2O + 35 ATP + YOR011W -> 35 H+ + 35 phosphate + 35 ADP + YOR011W_misf  (endoplasmic reticulum)

9144. YOR011W_ERAD2B
   YOR011W_misf -> YOR011W_misf_G1  (endoplasmic reticulum)

9145. YOR011W_ER no real function3 (YOR011W_ERAD3B)
   YOR011W_misf_G1 -> YOR011W_misf_G2  (endoplasmic reticulum)

9146. YOR011W_ER no real function4 (YOR011W_ERAD4B)
   YOR011W_misf_G2 -> YOR011W_misf_G3  (endoplasmic reticulum)

9147. YOR011W_GPImisfoldII (YOR011W_ERAD5B)
   YOR011W_misf_G3 -> YOR011W_misf_G4  (endoplasmic reticulum)

9148. YOR011W_Survaliancecplx formation of misfoled protein_Yos9p_Hrd3p_Hrd1p_Usa1p_Der1p (YOR011W_ERADL_sec_Cue1p_Ubc6p_Ubc7p_Yos9p_Hrd1p_Hrd3p_Der1p_Usa1p_complex)
   YOR011W_misf_G4 -> YOR011W_misf_G5  (endoplasmic reticulum)

9149. YOR011W_cycle_accumulation
   YOR011W_misf -> YOR011W_misf2  (endoplasmic reticulum)

9150. YOR011W cycle accumulation sec acc kar2p complex (YOR011W_cycle_accumulation_sec_acc_Kar2p_complex)
   350 H2O + 350 ATP + YOR011W_misf2 -> 350 H+ + 350 phosphate + 350 ADP + YOR011W_misfolding_acc  (endoplasmic reticulum)

9151. YOR011W ERAD sec Dsk2p Rad23p Uba1p complex (YOR011W_ERAD7C_sec_Dsk2p_Rad23p_Uba1p_complex)
   YOR011W_misf_G6 -> YOR011W_misfolding  (cytoplasm)

9152. YOR011W_degradation_misfolding_c
   YOR011W_misfolding -> YOR011W_subunit  (cytoplasm)

9153. r_YOR011W_subunit_degradation
   1812 H2O + 1812 ATP + YOR011W_subunit -> 1812 H+ + 1812 phosphate + 59 L-glutamate + 28 L-methionine + 89 L-alanine + 53 L-glutamine + 1812 ADP + 70 L-aspartate + 77 L-glycine + 43 L-arginine + 70 L-asparagine + 125 L-serine + 26 L-cysteine + 26 L-histidine + 94 L-isoleucine + 48 L-proline + 86 L-threonine + 21 L-tryptophan + 67 L-tyrosine + 145 L-leucine + 83 L-lysine + 103 L-phenylalanine + 82 L-valine  (cytoplasm)

9154. YOR011W_COPII_TransM_ERGL1B_sec_Sec12p_Sar1p_Sec23p_Sec24p_Bet1p_Bos1p_complex Pre budding complex forming for soluble proteins (YOR011W_COPII_TransM_ERGL1B_sec_Sec12p_Sar1p_Sec23p_Sec24p_Bet1p_Bos1p_complex)
   H2O + GTP + YOR011W -> H+ + phosphate + GDP + YOR011W_COP_coated  (endoplasmic reticulum)

9155. YOR011W Mature (YOR011W_Mature)
   YOR011W -> YOR011W_mature  (Golgi)

9156. YOR040W folding into m (YOR040W_folding_m)
   YOR040W_peptide -> YOR040W_folding  (mitochondrion)

9157. YOR040W Misfolding (YOR040W_misfold_m)
   YOR040W_folding -> YOR040W_misfolding  (mitochondrion)

9158. YOR040W Misfolding (YOR040W_degradation_misfolding_m)
   YOR040W_misfolding -> YOR040W_subunit  (mitochondrion)

9159. YOR065W folding into m (YOR065W_folding_m)
   YOR065W_peptide -> YOR065W_folding  (mitochondrion)

9160. YOR065W Misfolding (YOR065W_misfold_m)
   YOR065W_folding -> YOR065W_misfolding  (mitochondrion)

9161. YOR065W Misfolding (YOR065W_degradation_misfolding_m)
   YOR065W_misfolding -> YOR065W_subunit  (mitochondrion)

9162. YOR067C ERAD misfold sec Kar2p complex (YOR067C_misfold_ERAD_sec_Kar2p_complex)
   14 H2O + 14 ATP + YOR067C -> 14 H+ + 14 phosphate + 14 ADP + YOR067C_misf  (endoplasmic reticulum)

9163. YOR067C_ERAD2B
   YOR067C_misf -> YOR067C_misf_G1  (endoplasmic reticulum)

9164. YOR067C_ER no real function3 (YOR067C_ERAD3B)
   YOR067C_misf_G1 -> YOR067C_misf_G2  (endoplasmic reticulum)

9165. YOR067C_ER no real function4 (YOR067C_ERAD4B)
   YOR067C_misf_G2 -> YOR067C_misf_G3  (endoplasmic reticulum)

9166. YOR067C_GPImisfoldII (YOR067C_ERAD5B)
   YOR067C_misf_G3 -> YOR067C_misf_G4  (endoplasmic reticulum)

9167. YOR067C sec Cue1p Ubc6p Ubc7p Hrd1p Hrd3p Der1p complex (YOR067C_ERADM_sec_Cue1p_Ubc6p_Ubc7p_Hrd1p_Hrd3p_Der1p_complex)
   YOR067C_misf_G4 -> YOR067C_misf_G5  (endoplasmic reticulum)

9168. YOR067C_ERADM2_sec_Cue1p_Ubc6p_Ubc7p_Doa10p_complex
   YOR067C_misf_G4 -> YOR067C_misf_G5  (endoplasmic reticulum)

9169. YOR067C_cycle_accumulation
   YOR067C_misf -> YOR067C_misf2  (endoplasmic reticulum)

9170. YOR067C cycle accumulation sec acc kar2p complex (YOR067C_cycle_accumulation_sec_acc_Kar2p_complex)
   140 H2O + 140 ATP + YOR067C_misf2 -> 140 H+ + 140 phosphate + 140 ADP + YOR067C_misfolding_acc  (endoplasmic reticulum)

9171. YOR067C ERAD sec Dsk2p Rad23p Uba1p complex (YOR067C_ERAD7C_sec_Dsk2p_Rad23p_Uba1p_complex)
   YOR067C_misf_G6 -> YOR067C_misfolding  (cytoplasm)

9172. YOR067C_degradation_misfolding_c
   YOR067C_misfolding -> YOR067C_subunit  (cytoplasm)

9173. r_YOR067C_subunit_degradation
   750 H2O + 750 ATP + YOR067C_subunit -> 750 H+ + 750 phosphate + 16 L-glutamate + 9 L-methionine + 32 L-alanine + 17 L-glutamine + 750 ADP + 19 L-aspartate + 21 L-glycine + 21 L-arginine + 19 L-asparagine + 37 L-serine + 8 L-cysteine + 10 L-histidine + 48 L-isoleucine + 26 L-proline + 31 L-threonine + 15 L-tryptophan + 29 L-tyrosine + 81 L-leucine + 38 L-lysine + 60 L-phenylalanine + 41 L-valine  (cytoplasm)

9174. YOR067C_COPII_TransM_ERGL1B_sec_Sec12p_Sar1p_Sec23p_Sec24p_Bet1p_Bos1p_complex Pre budding complex forming for soluble proteins (YOR067C_COPII_TransM_ERGL1B_sec_Sec12p_Sar1p_Sec23p_Sec24p_Bet1p_Bos1p_complex)
   H2O + GTP + YOR067C -> H+ + phosphate + GDP + YOR067C_COP_coated  (endoplasmic reticulum)

9175. YOR067C Mature (YOR067C_Mature)
   YOR067C -> YOR067C_mature  (Golgi)

9176. YOR071C ERAD misfold sec Kar2p complex (YOR071C_misfold_ERAD_sec_Kar2p_complex)
   15 H2O + 15 ATP + YOR071C -> 15 H+ + 15 phosphate + 15 ADP + YOR071C_misf  (endoplasmic reticulum)

9177. YOR071C_ERAD2B
   YOR071C_misf -> YOR071C_misf_G1  (endoplasmic reticulum)

9178. YOR071C_ER no real function3 (YOR071C_ERAD3B)
   YOR071C_misf_G1 -> YOR071C_misf_G2  (endoplasmic reticulum)

9179. YOR071C_ER no real function4 (YOR071C_ERAD4B)
   YOR071C_misf_G2 -> YOR071C_misf_G3  (endoplasmic reticulum)

9180. YOR071C_GPImisfoldII (YOR071C_ERAD5B)
   YOR071C_misf_G3 -> YOR071C_misf_G4  (endoplasmic reticulum)

9181. YOR071C_Survaliancecplx formation of misfoled protein_Yos9p_Hrd3p_Hrd1p_Usa1p_Der1p (YOR071C_ERADL_sec_Cue1p_Ubc6p_Ubc7p_Yos9p_Hrd1p_Hrd3p_Der1p_Usa1p_complex)
   YOR071C_misf_G4 -> YOR071C_misf_G5  (endoplasmic reticulum)

9182. YOR071C_cycle_accumulation
   YOR071C_misf -> YOR071C_misf2  (endoplasmic reticulum)

9183. YOR071C cycle accumulation sec acc kar2p complex (YOR071C_cycle_accumulation_sec_acc_Kar2p_complex)
   150 H2O + 150 ATP + YOR071C_misf2 -> 150 H+ + 150 phosphate + 150 ADP + YOR071C_misfolding_acc  (endoplasmic reticulum)

9184. YOR071C ERAD sec Dsk2p Rad23p Uba1p complex (YOR071C_ERAD7C_sec_Dsk2p_Rad23p_Uba1p_complex)
   YOR071C_misf_G6 -> YOR071C_misfolding  (cytoplasm)

9185. YOR071C_degradation_misfolding_c
   YOR071C_misfolding -> YOR071C_subunit  (cytoplasm)

9186. r_YOR071C_subunit_degradation
   777 H2O + 777 ATP + YOR071C_subunit -> 777 H+ + 777 phosphate + 19 L-glutamate + 22 L-methionine + 41 L-alanine + 11 L-glutamine + 777 ADP + 19 L-aspartate + 45 L-glycine + 15 L-arginine + 29 L-asparagine + 61 L-serine + 15 L-cysteine + 11 L-histidine + 46 L-isoleucine + 21 L-proline + 40 L-threonine + 20 L-tryptophan + 32 L-tyrosine + 45 L-leucine + 25 L-lysine + 46 L-phenylalanine + 36 L-valine  (cytoplasm)

9187. YOR071C_COPII_TransM_ERGL1B_sec_Sec12p_Sar1p_Sec23p_Sec24p_Bet1p_Bos1p_complex Pre budding complex forming for soluble proteins (YOR071C_COPII_TransM_ERGL1B_sec_Sec12p_Sar1p_Sec23p_Sec24p_Bet1p_Bos1p_complex)
   H2O + GTP + YOR071C -> H+ + phosphate + GDP + YOR071C_COP_coated  (endoplasmic reticulum)

9188. YOR071C Mature (YOR071C_Mature)
   YOR071C -> YOR071C_mature  (Golgi)

9189. YOR074C folding into n (YOR074C_folding_n)
   YOR074C_peptide -> YOR074C_folding  (nucleus)

9190. YOR074C Misfolding (YOR074C_misfold_n)
   YOR074C_folding -> YOR074C_misfolding  (nucleus)

9191. YOR074C Misfolding (YOR074C_degradation_misfolding_n)
   YOR074C_misfolding -> YOR074C_subunit  (nucleus)

9192. YOR081C_degradation_misfolding_c
   YOR081C_misfolding -> YOR081C_subunit  (cytoplasm)

9193. r_YOR081C_subunit_degradation
   973 H2O + 973 ATP + YOR081C_subunit -> 973 H+ + 973 phosphate + 30 L-glutamate + 23 L-methionine + 34 L-alanine + 34 L-glutamine + 973 ADP + 33 L-aspartate + 30 L-glycine + 29 L-arginine + 57 L-asparagine + 86 L-serine + 7 L-cysteine + 21 L-histidine + 51 L-isoleucine + 39 L-proline + 48 L-threonine + 8 L-tryptophan + 19 L-tyrosine + 85 L-leucine + 48 L-lysine + 42 L-phenylalanine + 26 L-valine  (cytoplasm)

9194. YOR081C M8 GLNG Golgi N linked glycosylation I sec Och1p complex (YOR081C_GLNG_Golgi_N_linked_glycosylation_I_sec_Och1p_complex)
   10 GDP-alpha-D-mannose + YOR081C_M8 -> 10 GDP + YOR081C_M8_GNG_G1  (Golgi)

9195. YOR081C M8 GLNG Golgi N linked glycosylation II sec MPOLI complex (YOR081C_GLNG_Golgi_N_linked_glycosylation_II_sec_MPOLI_complex)
   90 GDP-alpha-D-mannose + YOR081C_M8_GNG_G1 -> 90 GDP + YOR081C_M8_GNG_G2  (Golgi)

9196. YOR081C M8 GLNG Golgi N linked glycosylation III sec MPoLII complex (YOR081C_GLNG_Golgi_N_linked_glycosylation_III_sec_MPoLII_complex)
   300 GDP-alpha-D-mannose + YOR081C_M8_GNG_G2 -> 300 GDP + YOR081C_M8_GNG_G3  (Golgi)

9197. YOR081C M8 GLNG Golgi N linked glycosylation II sec Mnn1p Mnn2p Mnn5p complex (YOR081C_GLNG_Golgi_N_linked_glycosylation_II_sec_Mnn1p_Mnn2p_Mnn5p_complex)
   10 GDP-alpha-D-mannose + YOR081C_M8_GNG_G3 -> 10 GDP + YOR081C_M8_GNG_G4  (Golgi)

9198. YOR081C_M8_GNG_G4 Mature (YOR081C_Mature)
   YOR081C_M8_GNG_G4 -> YOR081C_M8_GNG_G4_mature  (Golgi)

9199. YOR095C folding into n (YOR095C_folding_n)
   YOR095C_peptide -> YOR095C_folding  (nucleus)

9200. YOR095C Misfolding (YOR095C_misfold_n)
   YOR095C_folding -> YOR095C_misfolding  (nucleus)

9201. YOR095C Misfolding (YOR095C_degradation_misfolding_n)
   YOR095C_misfolding -> YOR095C_subunit  (nucleus)

9202. YOR099W_degradation_misfolding_c
   YOR099W_misfolding -> YOR099W_subunit  (cytoplasm)

9203. r_YOR099W_subunit_degradation
   483 H2O + 483 ATP + YOR099W_subunit -> 483 H+ + 483 phosphate + 25 L-glutamate + 7 L-methionine + 22 L-alanine + 4 L-glutamine + 483 ADP + 28 L-aspartate + 19 L-glycine + 17 L-arginine + 14 L-asparagine + 30 L-serine + 7 L-cysteine + 15 L-histidine + 20 L-isoleucine + 17 L-proline + 17 L-threonine + 11 L-tryptophan + 26 L-tyrosine + 21 L-leucine + 26 L-lysine + 28 L-phenylalanine + 19 L-valine  (cytoplasm)

9204. YOR099W M8 GLNG Golgi N linked glycosylation I sec Och1p complex (YOR099W_GLNG_Golgi_N_linked_glycosylation_I_sec_Och1p_complex)
   GDP-alpha-D-mannose + YOR099W_M8 -> GDP + YOR099W_M8_GNG_G1  (Golgi)

9205. YOR099W M8 GLNG Golgi N linked glycosylation II sec MPOLI complex (YOR099W_GLNG_Golgi_N_linked_glycosylation_II_sec_MPOLI_complex)
   9 GDP-alpha-D-mannose + YOR099W_M8_GNG_G1 -> 9 GDP + YOR099W_M8_GNG_G2  (Golgi)

9206. YOR099W M8 GLNG Golgi N linked glycosylation III sec MPoLII complex (YOR099W_GLNG_Golgi_N_linked_glycosylation_III_sec_MPoLII_complex)
   30 GDP-alpha-D-mannose + YOR099W_M8_GNG_G2 -> 30 GDP + YOR099W_M8_GNG_G3  (Golgi)

9207. YOR099W M8 GLNG Golgi N linked glycosylation II sec Mnn1p Mnn2p Mnn5p complex (YOR099W_GLNG_Golgi_N_linked_glycosylation_II_sec_Mnn1p_Mnn2p_Mnn5p_complex)
   GDP-alpha-D-mannose + YOR099W_M8_GNG_G3 -> GDP + YOR099W_M8_GNG_G4  (Golgi)

9208. YOR099W_M8_GNG_G4 Mature (YOR099W_Mature)
   YOR099W_M8_GNG_G4 -> YOR099W_M8_GNG_G4_mature  (Golgi)

9209. YOR100C folding into m (YOR100C_folding_m)
   YOR100C_peptide -> YOR100C_folding  (mitochondrion)

9210. YOR100C Misfolding (YOR100C_misfold_m)
   YOR100C_folding -> YOR100C_misfolding  (mitochondrion)

9211. YOR100C Misfolding (YOR100C_degradation_misfolding_m)
   YOR100C_misfolding -> YOR100C_subunit  (mitochondrion)

9212. YOR108W folding into m (YOR108W_folding_m)
   YOR108W_peptide -> YOR108W_folding  (mitochondrion)

9213. YOR108W Misfolding (YOR108W_misfold_m)
   YOR108W_folding -> YOR108W_misfolding  (mitochondrion)

9214. YOR108W Misfolding (YOR108W_degradation_misfolding_m)
   YOR108W_misfolding -> YOR108W_subunit  (mitochondrion)

9215. YOR125C folding into m (YOR125C_folding_m)
   YOR125C_peptide -> YOR125C_folding  (mitochondrion)

9216. YOR125C Misfolding (YOR125C_misfold_m)
   YOR125C_folding -> YOR125C_misfolding  (mitochondrion)

9217. YOR125C Misfolding (YOR125C_degradation_misfolding_m)
   YOR125C_misfolding -> YOR125C_subunit  (mitochondrion)

9218. YOR130C folding into m (YOR130C_folding_m)
   YOR130C_peptide -> YOR130C_folding  (mitochondrion)

9219. YOR130C Misfolding (YOR130C_misfold_m)
   YOR130C_folding -> YOR130C_misfolding  (mitochondrion)

9220. YOR130C Misfolding (YOR130C_degradation_misfolding_m)
   YOR130C_misfolding -> YOR130C_subunit  (mitochondrion)

9221. YOR136W folding into m (YOR136W_folding_m)
   YOR136W_peptide -> YOR136W_folding  (mitochondrion)

9222. YOR136W Misfolding (YOR136W_misfold_m)
   YOR136W_folding -> YOR136W_misfolding  (mitochondrion)

9223. YOR136W Misfolding (YOR136W_degradation_misfolding_m)
   YOR136W_misfolding -> YOR136W_subunit  (mitochondrion)

9224. YOR142W folding into m (YOR142W_folding_m)
   YOR142W_peptide -> YOR142W_folding  (mitochondrion)

9225. YOR142W Misfolding (YOR142W_misfold_m)
   YOR142W_folding -> YOR142W_misfolding  (mitochondrion)

9226. YOR142W Misfolding (YOR142W_degradation_misfolding_m)
   YOR142W_misfolding -> YOR142W_subunit  (mitochondrion)

9227. YOR149C_GPI_the luminal part of the protein is attached to a GPI anchor via a phosphoethanolaminethe luminal part of the protein is attached to a GPI anchor via a phosphoethanolamine_GPIR_complex (YOR149C_GPIRI_sec_GPIR_complex)
   6-O-2-O-((2-aminoethyl)phosphoryl)-alpha-D-mannosyl-(1-2)-{alpha-D-mannosyl-2-O-((2-aminoethyl)phosphoryl)-(1-2)-alpha-D-mannosyl-(1-6)-2-O-((2-aminoethyl)phosphoryl)-alpha-D-mannosyl-(1-4)-alpha-D-glucosaminyl}-O-acyl-1-phosphatidyl-1D-myo-inositol + YOR149C -> H2O + YOR149C_GPI_G1  (endoplasmic reticulum)

9228. YOR149C_GPI_removal of the unsaturated acyl chain at the sn-2 position of diacylglycerol to form lyso-GPI_Per1p (YOR149C_GPIRIII_sec_Per1p_complex)
   H2O + YOR149C_GPI_G2 -> oleate + YOR149C_GPI_G3  (endoplasmic reticulum)

9229. YOR149C_GPI_C26 saturated acyl chain is transferred to the sn-2 position_Gup1p (YOR149C_GPIRIV_sec_Gup1p_complex)
   hexacosanoyl-CoA + YOR149C_GPI_G3 -> H+ + CoA + YOR149C_GPI_G4  (endoplasmic reticulum)

9230. YOR149C_degradation_misfolding_c
   YOR149C_misfolding -> YOR149C_subunit  (cytoplasm)

9231. r_YOR149C_subunit_degradation
   643 H2O + 643 ATP + YOR149C_subunit -> 643 H+ + 643 phosphate + 16 L-glutamate + 13 L-methionine + 12 L-alanine + 16 L-glutamine + 643 ADP + 16 L-aspartate + 22 L-glycine + 15 L-arginine + 30 L-asparagine + 36 L-serine + 5 L-cysteine + 16 L-histidine + 41 L-isoleucine + 24 L-proline + 34 L-threonine + 9 L-tryptophan + 20 L-tyrosine + 77 L-leucine + 26 L-lysine + 39 L-phenylalanine + 29 L-valine  (cytoplasm)

9232. YOR149C GPI G6 M8 GLNG Golgi N linked glycosylation I sec Och1p complex (YOR149C_GLNG_Golgi_N_linked_glycosylation_I_sec_Och1p_complex)
   2 GDP-alpha-D-mannose + YOR149C_GPI_G6_M8 -> 2 GDP + YOR149C_GPI_G6_M8_GNG_G1  (Golgi)

9233. YOR149C GPI G6 M8 GLNG Golgi N linked glycosylation II sec MPOLI complex (YOR149C_GLNG_Golgi_N_linked_glycosylation_II_sec_MPOLI_complex)
   18 GDP-alpha-D-mannose + YOR149C_GPI_G6_M8_GNG_G1 -> 18 GDP + YOR149C_GPI_G6_M8_GNG_G2  (Golgi)

9234. YOR149C GPI G6 M8 GLNG Golgi N linked glycosylation III sec MPoLII complex (YOR149C_GLNG_Golgi_N_linked_glycosylation_III_sec_MPoLII_complex)
   60 GDP-alpha-D-mannose + YOR149C_GPI_G6_M8_GNG_G2 -> 60 GDP + YOR149C_GPI_G6_M8_GNG_G3  (Golgi)

9235. YOR149C GPI G6 M8 GLNG Golgi N linked glycosylation II sec Mnn1p Mnn2p Mnn5p complex (YOR149C_GLNG_Golgi_N_linked_glycosylation_II_sec_Mnn1p_Mnn2p_Mnn5p_complex)
   2 GDP-alpha-D-mannose + YOR149C_GPI_G6_M8_GNG_G3 -> 2 GDP + YOR149C_GPI_G6_M8_GNG_G4  (Golgi)

9236. YOR149C_GPI_G6_M8_GNG_G4 Mature (YOR149C_Mature)
   YOR149C_GPI_G6_M8_GNG_G4 -> YOR149C_GPI_G6_M8_GNG_G4_mature  (Golgi)

9237. YOR161C_degradation_misfolding_c
   YOR161C_misfolding -> YOR161C_subunit  (cytoplasm)

9238. r_YOR161C_subunit_degradation
   700 H2O + 700 ATP + YOR161C_subunit -> 700 H+ + 700 phosphate + 12 L-glutamate + 18 L-methionine + 47 L-alanine + 15 L-glutamine + 700 ADP + 19 L-aspartate + 39 L-glycine + 21 L-arginine + 27 L-asparagine + 45 L-serine + 12 L-cysteine + 10 L-histidine + 41 L-isoleucine + 25 L-proline + 25 L-threonine + 11 L-tryptophan + 30 L-tyrosine + 46 L-leucine + 16 L-lysine + 43 L-phenylalanine + 38 L-valine  (cytoplasm)

9239. YOR161C M8 GLNG Golgi N linked glycosylation I sec Och1p complex (YOR161C_GLNG_Golgi_N_linked_glycosylation_I_sec_Och1p_complex)
   GDP-alpha-D-mannose + YOR161C_M8 -> GDP + YOR161C_M8_GNG_G1  (Golgi)

9240. YOR161C M8 GLNG Golgi N linked glycosylation II sec MPOLI complex (YOR161C_GLNG_Golgi_N_linked_glycosylation_II_sec_MPOLI_complex)
   9 GDP-alpha-D-mannose + YOR161C_M8_GNG_G1 -> 9 GDP + YOR161C_M8_GNG_G2  (Golgi)

9241. YOR161C M8 GLNG Golgi N linked glycosylation III sec MPoLII complex (YOR161C_GLNG_Golgi_N_linked_glycosylation_III_sec_MPoLII_complex)
   30 GDP-alpha-D-mannose + YOR161C_M8_GNG_G2 -> 30 GDP + YOR161C_M8_GNG_G3  (Golgi)

9242. YOR161C M8 GLNG Golgi N linked glycosylation II sec Mnn1p Mnn2p Mnn5p complex (YOR161C_GLNG_Golgi_N_linked_glycosylation_II_sec_Mnn1p_Mnn2p_Mnn5p_complex)
   GDP-alpha-D-mannose + YOR161C_M8_GNG_G3 -> GDP + YOR161C_M8_GNG_G4  (Golgi)

9243. YOR161C_M8_GNG_G4 Mature (YOR161C_Mature)
   YOR161C_M8_GNG_G4 -> YOR161C_M8_GNG_G4_mature  (Golgi)

9244. YOR171C ERAD misfold sec Kar2p complex (YOR171C_misfold_ERAD_sec_Kar2p_complex)
   16 H2O + 16 ATP + YOR171C -> 16 H+ + 16 phosphate + 16 ADP + YOR171C_misf  (endoplasmic reticulum)

9245. YOR171C_ERAD2B
   YOR171C_misf -> YOR171C_misf_G1  (endoplasmic reticulum)

9246. YOR171C_ER no real function3 (YOR171C_ERAD3B)
   YOR171C_misf_G1 -> YOR171C_misf_G2  (endoplasmic reticulum)

9247. YOR171C_ER no real function4 (YOR171C_ERAD4B)
   YOR171C_misf_G2 -> YOR171C_misf_G3  (endoplasmic reticulum)

9248. YOR171C_GPImisfoldII (YOR171C_ERAD5B)
   YOR171C_misf_G3 -> YOR171C_misf_G4  (endoplasmic reticulum)

9249. YOR171C_Survaliancecplx formation of misfoled protein_Yos9p_Hrd3p_Hrd1p_Usa1p_Der1p (YOR171C_ERADL_sec_Cue1p_Ubc6p_Ubc7p_Yos9p_Hrd1p_Hrd3p_Der1p_Usa1p_complex)
   YOR171C_misf_G4 -> YOR171C_misf_G5  (endoplasmic reticulum)

9250. YOR171C_cycle_accumulation
   YOR171C_misf -> YOR171C_misf2  (endoplasmic reticulum)

9251. YOR171C cycle accumulation sec acc kar2p complex (YOR171C_cycle_accumulation_sec_acc_Kar2p_complex)
   160 H2O + 160 ATP + YOR171C_misf2 -> 160 H+ + 160 phosphate + 160 ADP + YOR171C_misfolding_acc  (endoplasmic reticulum)

9252. YOR171C ERAD sec Dsk2p Rad23p Uba1p complex (YOR171C_ERAD7C_sec_Dsk2p_Rad23p_Uba1p_complex)
   YOR171C_misf_G6 -> YOR171C_misfolding  (cytoplasm)

9253. YOR171C_degradation_misfolding_c
   YOR171C_misfolding -> YOR171C_subunit  (cytoplasm)

9254. r_YOR171C_subunit_degradation
   811 H2O + 811 ATP + YOR171C_subunit -> 811 H+ + 811 phosphate + 38 L-glutamate + 14 L-methionine + 28 L-alanine + 15 L-glutamine + 811 ADP + 42 L-aspartate + 33 L-glycine + 21 L-arginine + 43 L-asparagine + 60 L-serine + 12 L-cysteine + 12 L-histidine + 44 L-isoleucine + 37 L-proline + 34 L-threonine + 5 L-tryptophan + 17 L-tyrosine + 61 L-leucine + 52 L-lysine + 24 L-phenylalanine + 33 L-valine  (cytoplasm)

9255. YOR171C_s_COPII_normal_ERGL1A_sec_Sec12p_Sar1p_Sec23p_Sec24p_Erv29p_Bet1p_Bos1p_complex Pre budding complex forming for soluble proteins (YOR171C_COPII_normal_ERGL1A_sec_Sec12p_Sar1p_Sec23p_Sec24p_Erv29p_Bet1p_Bos1p_complex)
   H2O + GTP + YOR171C -> H+ + phosphate + GDP + YOR171C_COP_coated  (endoplasmic reticulum)

9256. YOR171C Mature (YOR171C_Mature)
   YOR171C -> YOR171C_mature  (Golgi)

9257. YOR175C ERAD misfold sec Kar2p complex (YOR175C_misfold_ERAD_sec_Kar2p_complex)
   16 H2O + 16 ATP + YOR175C -> 16 H+ + 16 phosphate + 16 ADP + YOR175C_misf  (endoplasmic reticulum)

9258. YOR175C_ERAD2B
   YOR175C_misf -> YOR175C_misf_G1  (endoplasmic reticulum)

9259. YOR175C_ER no real function3 (YOR175C_ERAD3B)
   YOR175C_misf_G1 -> YOR175C_misf_G2  (endoplasmic reticulum)

9260. YOR175C_ER no real function4 (YOR175C_ERAD4B)
   YOR175C_misf_G2 -> YOR175C_misf_G3  (endoplasmic reticulum)

9261. YOR175C_GPImisfoldII (YOR175C_ERAD5B)
   YOR175C_misf_G3 -> YOR175C_misf_G4  (endoplasmic reticulum)

9262. YOR175C sec Cue1p Ubc6p Ubc7p Hrd1p Hrd3p Der1p complex (YOR175C_ERADM_sec_Cue1p_Ubc6p_Ubc7p_Hrd1p_Hrd3p_Der1p_complex)
   YOR175C_misf_G4 -> YOR175C_misf_G5  (endoplasmic reticulum)

9263. YOR175C_ERADM2_sec_Cue1p_Ubc6p_Ubc7p_Doa10p_complex
   YOR175C_misf_G4 -> YOR175C_misf_G5  (endoplasmic reticulum)

9264. YOR175C_cycle_accumulation
   YOR175C_misf -> YOR175C_misf2  (endoplasmic reticulum)

9265. YOR175C cycle accumulation sec acc kar2p complex (YOR175C_cycle_accumulation_sec_acc_Kar2p_complex)
   160 H2O + 160 ATP + YOR175C_misf2 -> 160 H+ + 160 phosphate + 160 ADP + YOR175C_misfolding_acc  (endoplasmic reticulum)

9266. YOR175C ERAD sec Dsk2p Rad23p Uba1p complex (YOR175C_ERAD7C_sec_Dsk2p_Rad23p_Uba1p_complex)
   YOR175C_misf_G6 -> YOR175C_misfolding  (cytoplasm)

9267. YOR175C_degradation_misfolding_c
   YOR175C_misfolding -> YOR175C_subunit  (cytoplasm)

9268. r_YOR175C_subunit_degradation
   804 H2O + 804 ATP + YOR175C_subunit -> 804 H+ + 804 phosphate + 35 L-glutamate + 20 L-methionine + 31 L-alanine + 15 L-glutamine + 804 ADP + 23 L-aspartate + 38 L-glycine + 33 L-arginine + 23 L-asparagine + 44 L-serine + 9 L-cysteine + 14 L-histidine + 42 L-isoleucine + 27 L-proline + 34 L-threonine + 14 L-tryptophan + 31 L-tyrosine + 58 L-leucine + 54 L-lysine + 50 L-phenylalanine + 25 L-valine  (cytoplasm)

9269. YOR175C_COPII_TransM_ERGL1B_sec_Sec12p_Sar1p_Sec23p_Sec24p_Bet1p_Bos1p_complex Pre budding complex forming for soluble proteins (YOR175C_COPII_TransM_ERGL1B_sec_Sec12p_Sar1p_Sec23p_Sec24p_Bet1p_Bos1p_complex)
   H2O + GTP + YOR175C -> H+ + phosphate + GDP + YOR175C_COP_coated  (endoplasmic reticulum)

9270. YOR175C Mature (YOR175C_Mature)
   YOR175C -> YOR175C_mature  (Golgi)

9271. YOR176W folding into m (YOR176W_folding_m)
   YOR176W_peptide -> YOR176W_folding  (mitochondrion)

9272. YOR176W Misfolding (YOR176W_misfold_m)
   YOR176W_folding -> YOR176W_misfolding  (mitochondrion)

9273. YOR176W Misfolding (YOR176W_degradation_misfolding_m)
   YOR176W_misfolding -> YOR176W_subunit  (mitochondrion)

9274. YOR190W_degradation_misfolding_c
   YOR190W_misfolding -> YOR190W_subunit  (cytoplasm)

9275. r_YOR190W_subunit_degradation
   551 H2O + 551 ATP + YOR190W_subunit -> 551 H+ + 551 phosphate + 32 L-glutamate + 6 L-methionine + 25 L-alanine + 15 L-glutamine + 551 ADP + 28 L-aspartate + 24 L-glycine + 15 L-arginine + 30 L-asparagine + 23 L-serine + 6 L-cysteine + 13 L-histidine + 33 L-isoleucine + 15 L-proline + 20 L-threonine + 14 L-tryptophan + 26 L-tyrosine + 34 L-leucine + 30 L-lysine + 18 L-phenylalanine + 18 L-valine  (cytoplasm)

9276. YOR190W M8 GLNG Golgi N linked glycosylation I sec Och1p complex (YOR190W_GLNG_Golgi_N_linked_glycosylation_I_sec_Och1p_complex)
   GDP-alpha-D-mannose + YOR190W_M8 -> GDP + YOR190W_M8_GNG_G1  (Golgi)

9277. YOR190W M8 GLNG Golgi N linked glycosylation II sec MPOLI complex (YOR190W_GLNG_Golgi_N_linked_glycosylation_II_sec_MPOLI_complex)
   9 GDP-alpha-D-mannose + YOR190W_M8_GNG_G1 -> 9 GDP + YOR190W_M8_GNG_G2  (Golgi)

9278. YOR190W M8 GLNG Golgi N linked glycosylation III sec MPoLII complex (YOR190W_GLNG_Golgi_N_linked_glycosylation_III_sec_MPoLII_complex)
   30 GDP-alpha-D-mannose + YOR190W_M8_GNG_G2 -> 30 GDP + YOR190W_M8_GNG_G3  (Golgi)

9279. YOR190W M8 GLNG Golgi N linked glycosylation II sec Mnn1p Mnn2p Mnn5p complex (YOR190W_GLNG_Golgi_N_linked_glycosylation_II_sec_Mnn1p_Mnn2p_Mnn5p_complex)
   GDP-alpha-D-mannose + YOR190W_M8_GNG_G3 -> GDP + YOR190W_M8_GNG_G4  (Golgi)

9280. YOR190W_M8_GNG_G4 Mature (YOR190W_Mature)
   YOR190W_M8_GNG_G4 -> YOR190W_M8_GNG_G4_mature  (Golgi)

9281. YOR192C ERAD misfold sec Kar2p complex (YOR192C_misfold_ERAD_sec_Kar2p_complex)
   15 H2O + 15 ATP + YOR192C -> 15 H+ + 15 phosphate + 15 ADP + YOR192C_misf  (endoplasmic reticulum)

9282. YOR192C_ERAD2B
   YOR192C_misf -> YOR192C_misf_G1  (endoplasmic reticulum)

9283. YOR192C_ER no real function3 (YOR192C_ERAD3B)
   YOR192C_misf_G1 -> YOR192C_misf_G2  (endoplasmic reticulum)

9284. YOR192C_ER no real function4 (YOR192C_ERAD4B)
   YOR192C_misf_G2 -> YOR192C_misf_G3  (endoplasmic reticulum)

9285. YOR192C_GPImisfoldII (YOR192C_ERAD5B)
   YOR192C_misf_G3 -> YOR192C_misf_G4  (endoplasmic reticulum)

9286. YOR192C_Survaliancecplx formation of misfoled protein_Yos9p_Hrd3p_Hrd1p_Usa1p_Der1p (YOR192C_ERADL_sec_Cue1p_Ubc6p_Ubc7p_Yos9p_Hrd1p_Hrd3p_Der1p_Usa1p_complex)
   YOR192C_misf_G4 -> YOR192C_misf_G5  (endoplasmic reticulum)

9287. YOR192C_cycle_accumulation
   YOR192C_misf -> YOR192C_misf2  (endoplasmic reticulum)

9288. YOR192C cycle accumulation sec acc kar2p complex (YOR192C_cycle_accumulation_sec_acc_Kar2p_complex)
   150 H2O + 150 ATP + YOR192C_misf2 -> 150 H+ + 150 phosphate + 150 ADP + YOR192C_misfolding_acc  (endoplasmic reticulum)

9289. YOR192C ERAD sec Dsk2p Rad23p Uba1p complex (YOR192C_ERAD7C_sec_Dsk2p_Rad23p_Uba1p_complex)
   YOR192C_misf_G6 -> YOR192C_misfolding  (cytoplasm)

9290. YOR192C_degradation_misfolding_c
   YOR192C_misfolding -> YOR192C_subunit  (cytoplasm)

9291. r_YOR192C_subunit_degradation
   778 H2O + 778 ATP + YOR192C_subunit -> 778 H+ + 778 phosphate + 22 L-glutamate + 19 L-methionine + 41 L-alanine + 9 L-glutamine + 778 ADP + 20 L-aspartate + 48 L-glycine + 15 L-arginine + 27 L-asparagine + 57 L-serine + 16 L-cysteine + 11 L-histidine + 48 L-isoleucine + 19 L-proline + 41 L-threonine + 20 L-tryptophan + 30 L-tyrosine + 46 L-leucine + 26 L-lysine + 48 L-phenylalanine + 37 L-valine  (cytoplasm)

9292. YOR192C_COPII_TransM_ERGL1B_sec_Sec12p_Sar1p_Sec23p_Sec24p_Bet1p_Bos1p_complex Pre budding complex forming for soluble proteins (YOR192C_COPII_TransM_ERGL1B_sec_Sec12p_Sar1p_Sec23p_Sec24p_Bet1p_Bos1p_complex)
   H2O + GTP + YOR192C -> H+ + phosphate + GDP + YOR192C_COP_coated  (endoplasmic reticulum)

9293. YOR192C Mature (YOR192C_Mature)
   YOR192C -> YOR192C_mature  (Golgi)

9294. YOR196C folding into m (YOR196C_folding_m)
   YOR196C_peptide -> YOR196C_folding  (mitochondrion)

9295. YOR196C Misfolding (YOR196C_misfold_m)
   YOR196C_folding -> YOR196C_misfolding  (mitochondrion)

9296. YOR196C Misfolding (YOR196C_degradation_misfolding_m)
   YOR196C_misfolding -> YOR196C_subunit  (mitochondrion)

9297. YOR221C folding into m (YOR221C_folding_m)
   YOR221C_peptide -> YOR221C_folding  (mitochondrion)

9298. YOR221C Misfolding (YOR221C_misfold_m)
   YOR221C_folding -> YOR221C_misfolding  (mitochondrion)

9299. YOR221C Misfolding (YOR221C_degradation_misfolding_m)
   YOR221C_misfolding -> YOR221C_subunit  (mitochondrion)

9300. YOR222W folding into m (YOR222W_folding_m)
   YOR222W_peptide -> YOR222W_folding  (mitochondrion)

9301. YOR222W Misfolding (YOR222W_misfold_m)
   YOR222W_folding -> YOR222W_misfolding  (mitochondrion)

9302. YOR222W Misfolding (YOR222W_degradation_misfolding_m)
   YOR222W_misfolding -> YOR222W_subunit  (mitochondrion)

9303. YOR226C folding into m (YOR226C_folding_m)
   YOR226C_peptide -> YOR226C_folding  (mitochondrion)

9304. YOR226C Misfolding (YOR226C_misfold_m)
   YOR226C_folding -> YOR226C_misfolding  (mitochondrion)

9305. YOR226C Misfolding (YOR226C_degradation_misfolding_m)
   YOR226C_misfolding -> YOR226C_subunit  (mitochondrion)

9306. YOR241W folding into m (YOR241W_folding_m)
   YOR241W_peptide -> YOR241W_folding  (mitochondrion)

9307. YOR241W Misfolding (YOR241W_misfold_m)
   YOR241W_folding -> YOR241W_misfolding  (mitochondrion)

9308. YOR241W Misfolding (YOR241W_degradation_misfolding_m)
   YOR241W_misfolding -> YOR241W_subunit  (mitochondrion)

9309. YOR245C ERAD misfold sec Kar2p complex (YOR245C_misfold_ERAD_sec_Kar2p_complex)
   10 H2O + 10 ATP + YOR245C -> 10 H+ + 10 phosphate + 10 ADP + YOR245C_misf  (endoplasmic reticulum)

9310. YOR245C_ERAD2B
   YOR245C_misf -> YOR245C_misf_G1  (endoplasmic reticulum)

9311. YOR245C_ER no real function3 (YOR245C_ERAD3B)
   YOR245C_misf_G1 -> YOR245C_misf_G2  (endoplasmic reticulum)

9312. YOR245C_ER no real function4 (YOR245C_ERAD4B)
   YOR245C_misf_G2 -> YOR245C_misf_G3  (endoplasmic reticulum)

9313. YOR245C_GPImisfoldII (YOR245C_ERAD5B)
   YOR245C_misf_G3 -> YOR245C_misf_G4  (endoplasmic reticulum)

9314. YOR245C sec Cue1p Ubc6p Ubc7p Hrd1p Hrd3p Der1p complex (YOR245C_ERADM_sec_Cue1p_Ubc6p_Ubc7p_Hrd1p_Hrd3p_Der1p_complex)
   YOR245C_misf_G4 -> YOR245C_misf_G5  (endoplasmic reticulum)

9315. YOR245C_ERADM2_sec_Cue1p_Ubc6p_Ubc7p_Doa10p_complex
   YOR245C_misf_G4 -> YOR245C_misf_G5  (endoplasmic reticulum)

9316. YOR245C_cycle_accumulation
   YOR245C_misf -> YOR245C_misf2  (endoplasmic reticulum)

9317. YOR245C cycle accumulation sec acc kar2p complex (YOR245C_cycle_accumulation_sec_acc_Kar2p_complex)
   100 H2O + 100 ATP + YOR245C_misf2 -> 100 H+ + 100 phosphate + 100 ADP + YOR245C_misfolding_acc  (endoplasmic reticulum)

9318. YOR245C ERAD sec Dsk2p Rad23p Uba1p complex (YOR245C_ERAD7C_sec_Dsk2p_Rad23p_Uba1p_complex)
   YOR245C_misf_G6 -> YOR245C_misfolding  (cytoplasm)

9319. YOR245C_degradation_misfolding_c
   YOR245C_misfolding -> YOR245C_subunit  (cytoplasm)

9320. r_YOR245C_subunit_degradation
   543 H2O + 543 ATP + YOR245C_subunit -> 543 H+ + 543 phosphate + 19 L-glutamate + 5 L-methionine + 21 L-alanine + 9 L-glutamine + 543 ADP + 13 L-aspartate + 26 L-glycine + 24 L-arginine + 24 L-asparagine + 30 L-serine + 7 L-cysteine + 7 L-histidine + 32 L-isoleucine + 24 L-proline + 27 L-threonine + 6 L-tryptophan + 21 L-tyrosine + 43 L-leucine + 29 L-lysine + 28 L-phenylalanine + 24 L-valine  (cytoplasm)

9321. YOR245C_COPII_TransM_ERGL1B_sec_Sec12p_Sar1p_Sec23p_Sec24p_Bet1p_Bos1p_complex Pre budding complex forming for soluble proteins (YOR245C_COPII_TransM_ERGL1B_sec_Sec12p_Sar1p_Sec23p_Sec24p_Bet1p_Bos1p_complex)
   H2O + GTP + YOR245C -> H+ + phosphate + GDP + YOR245C_COP_coated  (endoplasmic reticulum)

9322. YOR245C Mature (YOR245C_Mature)
   YOR245C -> YOR245C_mature  (Golgi)

9323. YOR270C ERAD misfold sec Kar2p complex (YOR270C_misfold_ERAD_sec_Kar2p_complex)
   21 H2O + 21 ATP + YOR270C -> 21 H+ + 21 phosphate + 21 ADP + YOR270C_misf  (endoplasmic reticulum)

9324. YOR270C_ERAD2B
   YOR270C_misf -> YOR270C_misf_G1  (endoplasmic reticulum)

9325. YOR270C_ER no real function3 (YOR270C_ERAD3B)
   YOR270C_misf_G1 -> YOR270C_misf_G2  (endoplasmic reticulum)

9326. YOR270C_ER no real function4 (YOR270C_ERAD4B)
   YOR270C_misf_G2 -> YOR270C_misf_G3  (endoplasmic reticulum)

9327. YOR270C_GPImisfoldII (YOR270C_ERAD5B)
   YOR270C_misf_G3 -> YOR270C_misf_G4  (endoplasmic reticulum)

9328. YOR270C_Survaliancecplx formation of misfoled protein_Yos9p_Hrd3p_Hrd1p_Usa1p_Der1p (YOR270C_ERADL_sec_Cue1p_Ubc6p_Ubc7p_Yos9p_Hrd1p_Hrd3p_Der1p_Usa1p_complex)
   YOR270C_misf_G4 -> YOR270C_misf_G5  (endoplasmic reticulum)

9329. YOR270C_cycle_accumulation
   YOR270C_misf -> YOR270C_misf2  (endoplasmic reticulum)

9330. YOR270C cycle accumulation sec acc kar2p complex (YOR270C_cycle_accumulation_sec_acc_Kar2p_complex)
   210 H2O + 210 ATP + YOR270C_misf2 -> 210 H+ + 210 phosphate + 210 ADP + YOR270C_misfolding_acc  (endoplasmic reticulum)

9331. YOR270C ERAD sec Dsk2p Rad23p Uba1p complex (YOR270C_ERAD7C_sec_Dsk2p_Rad23p_Uba1p_complex)
   YOR270C_misf_G6 -> YOR270C_misfolding  (cytoplasm)

9332. YOR270C_degradation_misfolding_c
   YOR270C_misfolding -> YOR270C_subunit  (cytoplasm)

9333. r_YOR270C_subunit_degradation
   1092 H2O + 1092 ATP + YOR270C_subunit -> 1092 H+ + 1092 phosphate + 53 L-glutamate + 33 L-methionine + 62 L-alanine + 28 L-glutamine + 1092 ADP + 50 L-aspartate + 50 L-glycine + 31 L-arginine + 32 L-asparagine + 61 L-serine + 7 L-cysteine + 21 L-histidine + 61 L-isoleucine + 23 L-proline + 45 L-threonine + 15 L-tryptophan + 35 L-tyrosine + 87 L-leucine + 45 L-lysine + 53 L-phenylalanine + 49 L-valine  (cytoplasm)

9334. YOR270C_COPII_TransM_ERGL1B_sec_Sec12p_Sar1p_Sec23p_Sec24p_Bet1p_Bos1p_complex Pre budding complex forming for soluble proteins (YOR270C_COPII_TransM_ERGL1B_sec_Sec12p_Sar1p_Sec23p_Sec24p_Bet1p_Bos1p_complex)
   H2O + GTP + YOR270C -> H+ + phosphate + GDP + YOR270C_COP_coated  (endoplasmic reticulum)

9335. YOR270C Mature (YOR270C_Mature)
   YOR270C -> YOR270C_mature  (Golgi)

9336. YOR273C ERAD misfold sec Kar2p complex (YOR273C_misfold_ERAD_sec_Kar2p_complex)
   17 H2O + 17 ATP + YOR273C -> 17 H+ + 17 phosphate + 17 ADP + YOR273C_misf  (endoplasmic reticulum)

9337. YOR273C_ERAD2B
   YOR273C_misf -> YOR273C_misf_G1  (endoplasmic reticulum)

9338. YOR273C_ER no real function3 (YOR273C_ERAD3B)
   YOR273C_misf_G1 -> YOR273C_misf_G2  (endoplasmic reticulum)

9339. YOR273C_ER no real function4 (YOR273C_ERAD4B)
   YOR273C_misf_G2 -> YOR273C_misf_G3  (endoplasmic reticulum)

9340. YOR273C_GPImisfoldII (YOR273C_ERAD5B)
   YOR273C_misf_G3 -> YOR273C_misf_G4  (endoplasmic reticulum)

9341. YOR273C_Survaliancecplx formation of misfoled protein_Yos9p_Hrd3p_Hrd1p_Usa1p_Der1p (YOR273C_ERADL_sec_Cue1p_Ubc6p_Ubc7p_Yos9p_Hrd1p_Hrd3p_Der1p_Usa1p_complex)
   YOR273C_misf_G4 -> YOR273C_misf_G5  (endoplasmic reticulum)

9342. YOR273C_cycle_accumulation
   YOR273C_misf -> YOR273C_misf2  (endoplasmic reticulum)

9343. YOR273C cycle accumulation sec acc kar2p complex (YOR273C_cycle_accumulation_sec_acc_Kar2p_complex)
   170 H2O + 170 ATP + YOR273C_misf2 -> 170 H+ + 170 phosphate + 170 ADP + YOR273C_misfolding_acc  (endoplasmic reticulum)

9344. YOR273C ERAD sec Dsk2p Rad23p Uba1p complex (YOR273C_ERAD7C_sec_Dsk2p_Rad23p_Uba1p_complex)
   YOR273C_misf_G6 -> YOR273C_misfolding  (cytoplasm)

9345. YOR273C_degradation_misfolding_c
   YOR273C_misfolding -> YOR273C_subunit  (cytoplasm)

9346. r_YOR273C_subunit_degradation
   856 H2O + 856 ATP + YOR273C_subunit -> 856 H+ + 856 phosphate + 33 L-glutamate + 25 L-methionine + 47 L-alanine + 13 L-glutamine + 856 ADP + 27 L-aspartate + 46 L-glycine + 31 L-arginine + 20 L-asparagine + 56 L-serine + 5 L-cysteine + 9 L-histidine + 38 L-isoleucine + 43 L-proline + 47 L-threonine + 13 L-tryptophan + 22 L-tyrosine + 66 L-leucine + 32 L-lysine + 39 L-phenylalanine + 48 L-valine  (cytoplasm)

9347. YOR273C_COPII_TransM_ERGL1B_sec_Sec12p_Sar1p_Sec23p_Sec24p_Bet1p_Bos1p_complex Pre budding complex forming for soluble proteins (YOR273C_COPII_TransM_ERGL1B_sec_Sec12p_Sar1p_Sec23p_Sec24p_Bet1p_Bos1p_complex)
   H2O + GTP + YOR273C -> H+ + phosphate + GDP + YOR273C_COP_coated  (endoplasmic reticulum)

9348. YOR273C Mature (YOR273C_Mature)
   YOR273C -> YOR273C_mature  (Golgi)

9349. YOR285W folding into m (YOR285W_folding_m)
   YOR285W_peptide -> YOR285W_folding  (mitochondrion)

9350. YOR285W Misfolding (YOR285W_misfold_m)
   YOR285W_folding -> YOR285W_misfolding  (mitochondrion)

9351. YOR285W Misfolding (YOR285W_degradation_misfolding_m)
   YOR285W_misfolding -> YOR285W_subunit  (mitochondrion)

9352. YOR286W folding into m (YOR286W_folding_m)
   YOR286W_peptide -> YOR286W_folding  (mitochondrion)

9353. YOR286W Misfolding (YOR286W_misfold_m)
   YOR286W_folding -> YOR286W_misfolding  (mitochondrion)

9354. YOR286W Misfolding (YOR286W_degradation_misfolding_m)
   YOR286W_misfolding -> YOR286W_subunit  (mitochondrion)

9355. YOR306C_degradation_misfolding_c
   YOR306C_misfolding -> YOR306C_subunit  (cytoplasm)

9356. r_YOR306C_subunit_degradation
   677 H2O + 677 ATP + YOR306C_subunit -> 677 H+ + 677 phosphate + 23 L-glutamate + 11 L-methionine + 30 L-alanine + 9 L-glutamine + 677 ADP + 23 L-aspartate + 44 L-glycine + 16 L-arginine + 16 L-asparagine + 52 L-serine + 14 L-cysteine + 10 L-histidine + 41 L-isoleucine + 16 L-proline + 39 L-threonine + 9 L-tryptophan + 23 L-tyrosine + 47 L-leucine + 19 L-lysine + 40 L-phenylalanine + 40 L-valine  (cytoplasm)

9357. YOR306C M8 GLNG Golgi N linked glycosylation I sec Och1p complex (YOR306C_GLNG_Golgi_N_linked_glycosylation_I_sec_Och1p_complex)
   3 GDP-alpha-D-mannose + YOR306C_M8 -> 3 GDP + YOR306C_M8_GNG_G1  (Golgi)

9358. YOR306C M8 GLNG Golgi N linked glycosylation II sec MPOLI complex (YOR306C_GLNG_Golgi_N_linked_glycosylation_II_sec_MPOLI_complex)
   27 GDP-alpha-D-mannose + YOR306C_M8_GNG_G1 -> 27 GDP + YOR306C_M8_GNG_G2  (Golgi)

9359. YOR306C M8 GLNG Golgi N linked glycosylation III sec MPoLII complex (YOR306C_GLNG_Golgi_N_linked_glycosylation_III_sec_MPoLII_complex)
   90 GDP-alpha-D-mannose + YOR306C_M8_GNG_G2 -> 90 GDP + YOR306C_M8_GNG_G3  (Golgi)

9360. YOR306C M8 GLNG Golgi N linked glycosylation II sec Mnn1p Mnn2p Mnn5p complex (YOR306C_GLNG_Golgi_N_linked_glycosylation_II_sec_Mnn1p_Mnn2p_Mnn5p_complex)
   3 GDP-alpha-D-mannose + YOR306C_M8_GNG_G3 -> 3 GDP + YOR306C_M8_GNG_G4  (Golgi)

9361. YOR306C_M8_GNG_G4 Mature (YOR306C_Mature)
   YOR306C_M8_GNG_G4 -> YOR306C_M8_GNG_G4_mature  (Golgi)

9362. YOR311C_degradation_misfolding_c
   YOR311C_misfolding -> YOR311C_subunit  (cytoplasm)